One subsystem of EMBL GEMs Rothia mucilaginosa DY 18, a genome-scale metabolic model of Rothia mucilaginosa DY 18: 10 reactions and 13 genes.
The model file names no subsystems; reactions are grouped by the subsystem or pathway that their identifiers have in BiGG, VMH, KEGG or MetaCyc, so a group may be only a fragment of its pathway.

reaction | equation | compartment | EC | gene rule | PMID
Oxoglutarate dehydrogenase (dihydrolipoamide S-succinyltransferase) | CoA + S Succinyldihydrolipoamide → Succinyl-CoA + Dihydrolipoamide | cytosol | 2.3.1.61 | WP_044150317.1 | -
Succinyl-CoA synthetase (ADP-forming) | ATP + CoA + Succinate ⇌ ADP + Phosphate + Succinyl-CoA | cytosol | 6.2.1.5 | WP_005504561.1 and WP_005504562.1 | -
Fumarate reductase | 2-Demethylmenaquinol 8 + Fumarate → 2-Demethylmenaquinone 8 + Succinate | cytosol | 1.3.99.1 | WP_005506819.1 and WP_005508960.1 and WP_012904080.1 and WP_012904082.1 | -
Fumarase | Fumarate + H2O ⇌ L-Malate | cytosol | 4.2.1.2 | WP_044150724.1 | -
Malate dehydrogenase | L-Malate + NAD+ ⇌ H+ + NADH + Oxaloacetate | cytosol | 1.1.1.37 | WP_012903553.1 or WP_012903695.1 | -
Malate dehydrogenase (ubiquinone 8 as acceptor) | L-Malate + Ubiquinone-8 → Oxaloacetate + Ubiquinol-8 | cytosol | - | WP_012903276.1 | -
Malate dehydrogenase (menaquinone 8 as acceptor) | L-Malate + Menaquinone 8 → Menaquinol 8 + Oxaloacetate | cytosol | - | WP_012903276.1 | -
Fumarate reductase | Fumarate + Menaquinol 8 → Menaquinone 8 + Succinate | cytosol | - | WP_005506819.1 and WP_005508960.1 and WP_012904080.1 and WP_012904082.1 | -
2 oxoglutarate decarboxylase | 2-Oxoglutarate + H+ → CO2 + Succinic semialdehyde | cytosol | 4.1.1.71 | WP_012902964.1 or WP_044150310.1 | -
Succinate dehydrogenase | FADH2 + Fumarate → FAD + Succinate | cytosol | 1.3.5.1 | WP_005506819.1 and WP_005508960.1 and WP_012904080.1 and WP_012904082.1 | -

Genes: WP_044150317.1, WP_005506819.1, WP_005508960.1, WP_012904080.1, WP_012904082.1, WP_044150724.1, WP_012903553.1, WP_012903695.1, WP_012903276.1, WP_012902964.1, WP_044150310.1, WP_005504561.1, WP_005504562.1

Subsystem: Citric Acid Cycle